MLST in Listeria monocytogenes EGD
Subsystem of Listeria monocytogenes EGD-e SEED model (ModelSEED/ProjectNotebooks), a genome-scale metabolic model of Listeria monocytogenes EGD. It holds 5 reactions and 5 genes.

1. Acetyl-CoA:orthophosphate acetyltransferase, EC 2.3.1.8
   Phosphate + Acetyl-CoA + H+ ⇌ CoA + Acetylphosphate  (cytosol)
   Genes: peg.2094

2. ATP:(d)GMP phosphotransferase, EC 2.7.4.8
   ATP + dGMP ⇌ ADP + dGDP  (cytosol)
   Genes: peg.1819

3. ATP:(d)GMP phosphotransferase, EC 2.7.4.8
   ATP + GMP ⇌ ADP + GDP  (cytosol)
   Genes: peg.1819

4. D-Glyceraldehyde-3-phosphate ketol-isomerase, EC 5.3.1.1
   Glyceraldehyde3-phosphate ⇌ Glycerone-phosphate  (cytosol)
   Genes: peg.2447 or peg.343

5. ATP:carbamate phosphotransferase, EC 2.7.2.2
   ATP + CO2 + NH3 ⇌ ADP + H+ + Carbamoylphosphate  (cytosol)
   Genes: peg.39